# Bacterial chemotaxis - Listeria monocytogenes EGD-e (serotype 1/2a)
KEGG pathway lmo02030
Organism: Listeria monocytogenes EGD-e (serotype 1/2a) (Prokaryotes > Bacteria > Bacilli > Listeria)
Projected from a reference pathway through KEGG orthologs, so not all of it need apply to this organism.
Class: Cellular Processes > Cell motility

[Interactions and regulation (reference wiring, genes placed by orthology)]
* cheA activates cheY and lmo0689 [cheV] by phosphorylation.
* cheY acts indirectly on the complex of lmo0693 [fliN]/lmo0700 [fliN]/lmo0698 [fliN] + fliM + fliG.
* The complex of lmo0693 [fliN]/lmo0700 [fliN]/lmo0698 [fliN] + fliM + fliG acts indirectly on the complex of lmo0685 [motA] + motB.
* lmo0683 [cheR] activates and inhibits lmo0723 [mcp] by methylation.
* lmo0723 [mcp] activates cheA.
* lmo0693 [fliN]/lmo0700 [fliN]/lmo0698 [fliN] inhibits cheY by dephosphorylation.

[Genes]
* lmo0723: metyl-accepting chemotaxis protein [K03406]
* cheA (lmo0692): two-component sensor histidine kinase CheA [K03407; EC 2.7.13.3]
* cheY (lmo0691): chemotaxis response regulator CheY [K03413]
* lmo0689: chemotaxis protein CheV [K03415]
* lmo0683: chemotaxis protein CheR [K00575; EC 2.1.1.80]
* fliG (lmo0714): flagellar motor switch protein FliG [K02410]
* fliM (lmo0699): flagellar motor switch protein FliM [K02416]
* lmo0693: flagellar motor switch protein FliY [K02417]
* lmo0700: flagellar motor switch protein FliY [K02417]
* lmo0698: flagellar motor switch protein [K02417]
* lmo0685: flagellar motor protein MotA [K02556]
* motB (lmo0686): flagellar motor rotation MotB [K02557]
